L-isoleucine biosynthesis II in Clostridiales bacterium
Subsystem of Generated by homology with MetaCyc database (JunGeng/Microbiota-D3), a genome-scale metabolic model of Clostridiales bacterium. It holds 5 reactions and 18 genes.

- (R)-2,3-dihydroxy-3-methylpentanoate → (S)-3-methyl-2-oxopentanoate + H2O in the system. 2,3-dihydroxy-3-methylvalerate hydro-lyase;(R)-2,3-dihydroxy-3-methylpentanoate dehydratase;dihydroxy-acid dehydratase (EC 4.2.1.9), encoded by WP_008718881.1 or WP_008719485.1 or WP_008722240.1 or WP_008722480.1 or WP_008724219.1 or WP_040380224.1 or WP_083795304.1.
- 2-oxoglutarate + L-isoleucine ⇌ (S)-3-methyl-2-oxopentanoate + L-glutamate in the system. branched-chain-amino-acid aminotransferase;isoleucine transaminase;L-isoleucine:2-oxoglutarate aminotransferase (EC 2.6.1.42), encoded by WP_008721374.1.
- 2-oxobutanoate + H+ + pyruvate → (S)-2-aceto-2-hydroxybutanoate + CO2 in the system. (S)-2-aceto-2-hydroxybutanoate synthase;acetohydroxybutanoate synthase;pyruvate:2-oxobutanoate acetaldehydetransferase (decarboxylating) (EC 2.2.1.6), encoded by WP_008719482.1 or WP_008722991.1.
- (R)-citramalate ⇌ citraconate + H2O in the system. (R)-2-methylmalate hydro-lyase (2-methylmaleate-forming) (EC 4.2.1.35), encoded by WP_008717004.1 or WP_008717005.1 or WP_008717050.1 or WP_008717052.1 or WP_008717054.1 or WP_008717055.1 or WP_008726502.1 or WP_050927251.1.
- citraconate + H2O → (2R,3S)-3-methylmalate in the system. beta-methyl-D-malate hydro-lyase (2-methylmaleate-forming), encoded by WP_008717004.1 or WP_008717005.1 or WP_008717050.1 or WP_008717052.1 or WP_008717054.1 or WP_008717055.1 or WP_008726502.1 or WP_050927251.1.